Lactobacillus salivarius strain BCRC 12574 (Tjmoutinho/Lactobacillus): Vitamin B6 metabolism
Organism: Ligilactobacillus salivarius
7 reactions and 5 genes.
The model file names no subsystems; reactions are grouped by the subsystem or pathway that their identifiers have in BiGG, VMH, KEGG or MetaCyc, so a group may be only a fragment of its pathway.

reaction | equation | compartment | EC | gene rule | PMID
D-erythrose 4-phosphate:NAD+ oxidoreductase | H2O + NAD + D-Erythrose4-phosphate → NADH + 2 H+ + 4-Phosphoerythronate | cytosol | 1.2.1.72 | 1624__SBML_DOTpSBML_DOT__peg_._1254 | -
ATP:pyridoxal 5'-phosphotransferase | ATP + Pyridoxal ⇌ ADP + Pyridoxal phosphate + H+ | cytosol | 2.7.1.35 | 1624__SBML_DOTpSBML_DOT__peg_._767 or 1624__SBML_DOTpSBML_DOT__peg_._923 | -
O-Phospho-4-hydroxy-L-threonine phospho-lyase (adding water) | H2O + 4-(Phosphonooxy)-threonine → Phosphate + 4-Hydroxy-L-threonine | cytosol | 4.2.3.1 | 1624__SBML_DOTpSBML_DOT__peg_._920 | -
ATP:pyridoxine 5'-phosphotransferase | ATP + Pyridoxol ⇌ ADP + H+ + Pyridoxine phosphate | cytosol | 2.7.1.-, 2.7.1.35 | 1624__SBML_DOTpSBML_DOT__peg_._767 or 1624__SBML_DOTpSBML_DOT__peg_._923 | -
ATP:pyridoxal 5'-phosphotransferase | ATP + PM ⇌ ADP + H+ + Pyridoxamine phosphate | cytosol | 2.7.1.35 | 1624__SBML_DOTpSBML_DOT__peg_._767 or 1624__SBML_DOTpSBML_DOT__peg_._923 | -
O-Phospho-4-hydroxy-L-threonine:2-oxoglutarate aminotransferase | 2-Oxoglutarate + 4-(Phosphonooxy)-threonine ⇌ L-Glutamate + 2-Oxo-3-hydroxy-4-phosphobutanoate | cytosol | 2.6.1.52 | 1624__SBML_DOTpSBML_DOT__peg_._593 | -
Pyridoxal 5-phosphate synthase | L-Glutamine + Glyceraldehyde3-phosphate + D-Ribulose5-phosphate → 3 H2O + Phosphate + Pyridoxal phosphate + L-Glutamate + H+ | cytosol | - | - | -

Genes: 1624__SBML_DOTpSBML_DOT__peg_._1254, 1624__SBML_DOTpSBML_DOT__peg_._767, 1624__SBML_DOTpSBML_DOT__peg_._923, 1624__SBML_DOTpSBML_DOT__peg_._920, 1624__SBML_DOTpSBML_DOT__peg_._593